Model Exported from COBRA Toolbox (emilpaulitz/PCM): MetaCyc:L-ornithine biosynthesis I
Organism: an organism or community that the file does not name
13 reactions and 5 genes.

reaction | equation | compartment | EC | gene rule | PMID
R00259_EXP_1: acetyl-CoA:L-glutamate N-acetyltransferase | [FA0705] CoA 2:0 [Acetyl coenzyme A] + Glutamate + H+, proton + 23.9241 prot_Q84JF4 → N-Acetyl-L-glutamate + CoA | chloroplast | 2.3.1.1 | At2g22910 | -
R00259_REV_EXP_1: acetyl-CoA:L-glutamate N-acetyltransferase (reversible) | N-Acetyl-L-glutamate + CoA + 23.9241 prot_Q84JF4 → [FA0705] CoA 2:0 [Acetyl coenzyme A] + Glutamate + H+, proton | chloroplast | 2.3.1.1 | At2g22910 | -
R00259_EXP_2: acetyl-CoA:L-glutamate N-acetyltransferase | [FA0705] CoA 2:0 [Acetyl coenzyme A] + Glutamate + H+, proton + 17.3483 prot_Q9ZUR7 → N-Acetyl-L-glutamate + CoA | chloroplast | 2.3.1.1 | At2g37500 | -
R00259_REV_EXP_2: acetyl-CoA:L-glutamate N-acetyltransferase (reversible) | N-Acetyl-L-glutamate + CoA + 17.3483 prot_Q9ZUR7 → [FA0705] CoA 2:0 [Acetyl coenzyme A] + Glutamate + H+, proton | chloroplast | 2.3.1.1 | At2g37500 | -
R00259_EXP_3: acetyl-CoA:L-glutamate N-acetyltransferase | [FA0705] CoA 2:0 [Acetyl coenzyme A] + Glutamate + H+, proton + 24.0011 prot_B5X4Z4 → N-Acetyl-L-glutamate + CoA | chloroplast | 2.3.1.1 | At4g37670 | -
R00259_REV_EXP_3: acetyl-CoA:L-glutamate N-acetyltransferase (reversible) | N-Acetyl-L-glutamate + CoA + 24.0011 prot_B5X4Z4 → [FA0705] CoA 2:0 [Acetyl coenzyme A] + Glutamate + H+, proton | chloroplast | 2.3.1.1 | At4g37670 | -
R02283_REV: N2-Acetyl-L-ornithine:2-oxoglutarate aminotransferase (reversible) | Glutamate + N-Acetyl-L-glutamate 5-semialdehyde + 7.2672 prot_G00153 → alpha-Ketoglutarate, 2-Oxoglutarate + H+, proton + N-Acetylornithine | chloroplast | 2.6.1.11 | ATKyr_1_1G72760 | -
R02283: N2-Acetyl-L-ornithine:2-oxoglutarate aminotransferase | alpha-Ketoglutarate, 2-Oxoglutarate + H+, proton + N-Acetylornithine + 7.2672 prot_G00153 → Glutamate + N-Acetyl-L-glutamate 5-semialdehyde | chloroplast | 2.6.1.11 | ATKyr_1_1G72760 | -
R03443: N-acetyl-L-glutamate-5-semialdehyde:NADP+ 5-oxidoreductase (phosphrylating) | NADP+ + Orthophosphate + H+, proton + N-Acetyl-L-glutamate 5-semialdehyde + 0.446876 prot_standard → NADPH + N-Acetyl-L-glutamate 5-phosphate | chloroplast | 1.2.1.38 | - | -
R02649_REV: ATP:N-acetyl-L-glutamate 5-phosphotransferase (reversible) | Adenosine 5-diphosphate + N-Acetyl-L-glutamate 5-phosphate + 0.04492 prot_G00730 → Adenosine 5-triphosphate + H+, proton + N-Acetyl-L-glutamate | chloroplast | 2.7.2.8 | ATKyr_1_3G52590 | -
R02649: ATP:N-acetyl-L-glutamate 5-phosphotransferase | Adenosine 5-triphosphate + H+, proton + N-Acetyl-L-glutamate + 0.04492 prot_G00730 → Adenosine 5-diphosphate + N-Acetyl-L-glutamate 5-phosphate | chloroplast | 2.7.2.8 | ATKyr_1_3G52590 | -
R03443_REV: N-acetyl-L-glutamate-5-semialdehyde:NADP+ 5-oxidoreductase (phosphrylating) (reversible) | NADPH + N-Acetyl-L-glutamate 5-phosphate + 0.446876 prot_standard → NADP+ + Orthophosphate + H+, proton + N-Acetyl-L-glutamate 5-semialdehyde | chloroplast | 1.2.1.38 | - | -
R00669: N2-acetyl-L-ornithine amidohydrolase | H2O, water + N-Acetylornithine + 0.446876 prot_standard → Acetate + L-Ornithine + H+, proton | chloroplast | 3.5.1.14, 3.5.1.16 | - | -